ethanolamine utilization in an organism or community that the file does not name
Subsystem of GCA_001077535.2 (dienerlab/2026_strain_course), a genome-scale metabolic model of an organism or community that the file does not name. It holds 24 reactions and 9 genes.

reaction | equation | compartment | EC | gene rule | PMID
ATP:acetate phosphotransferase | ATP + Acetate ⇌ ADP + Acetylphosphate | cytosol | 2.7.2.1 | CP011968_1_1121 or CP011968_1_1862 | -
acetyl-CoA:phosphate acetyltransferase | Phosphate + Acetyl-CoA ⇌ CoA + Acetylphosphate | cytosol | 2.3.1.8 | CP011968_1_121 | -
ethanolamine ammonia-lyase (acetaldehyde-forming) | Aminoethanol → NH3 + Acetaldehyde | cytosol | 4.3.1.7 | CP011968_1_1850 or CP011968_1_1851 | -
acetaldehyde:NAD+ oxidoreductase (CoA-acetylating) | NAD + CoA + Acetaldehyde ⇌ H+ + NADH + Acetyl-CoA | cytosol | 1.2.1.10 | CP011968_1_2867 or CP011968_1_447 | -
Ethanol:NAD+ oxidoreductase | NAD + Ethanol ⇌ H+ + NADH + Acetaldehyde | cytosol | 1.1.1.1 | CP011968_1_1844 or CP011968_1_2867 or CP011968_1_2907 or CP011968_1_447 | -
Glycerol:NAD+ oxidoreductase | NAD + Glycerol ⇌ H+ + NADH + D-Glyceraldehyde | cytosol | 1.1.1.1 | CP011968_1_1844 or CP011968_1_2867 or CP011968_1_2907 or CP011968_1_447 | -
butanal:NAD+ oxidoreductase (CoA-acylating) | NAD + CoA + Butanal ⇌ H+ + NADH + Butyryl-CoA | cytosol | 1.2.1.57 | CP011968_1_2867 or CP011968_1_447 | -
ATP:propanoate phosphotransferase | ATP + Propionate ⇌ ADP + Propionyl phosphate | cytosol | 2.7.2.15, 2.7.2.1 | CP011968_1_1121 or CP011968_1_1862 | -
Retinol:NAD+ oxidoreductase | NAD + Retinol ⇌ H+ + NADH + Retinal | cytosol | 1.1.1.1 | CP011968_1_1844 or CP011968_1_2867 or CP011968_1_2907 or CP011968_1_447 | -
(R)-Mevalonate:NAD+ oxidoreductase | NADH + Mevaldate → NAD + Mevalonic acid | cytosol | 1.1.1.1 | CP011968_1_1844 or CP011968_1_2867 or CP011968_1_2907 or CP011968_1_447 | -
Propane-1,3-diol:NAD+ 1-oxidoreductase | H+ + NADH + Propanal ⇌ NAD + Optal | cytosol | 1.1.1.1 | CP011968_1_1844 or CP011968_1_2867 or CP011968_1_2907 or CP011968_1_447 | -
Phenylethylalcohol:NAD+ oxidoreductase | NAD + 2-phenylethanol ⇌ H+ + NADH + alpha-Tolualdehyde | cytosol | 1.1.1.1 | CP011968_1_1844 or CP011968_1_2867 or CP011968_1_2907 or CP011968_1_447 | -
4-Hydroxyphenylethanol:NAD+ oxidoreductase | NAD + Tyrosol ⇌ H+ + NADH + 4-Hydroxyphenylacetaldehyde | cytosol | 1.1.1.1 | CP011968_1_1844 or CP011968_1_2867 or CP011968_1_2907 or CP011968_1_447 | -
rxn03282 | NAD + 5beta-Cholestane-3alpha,7alpha,26-triol ⇌ H+ + NADH + 3alpha,7alpha-Dihydroxy-5beta-cholestan-26-al | cytosol | 1.1.1.1 | CP011968_1_1844 or CP011968_1_2867 or CP011968_1_2907 or CP011968_1_447 | -
3,4-Dihydroxyphenylethyleneglycol:NAD+ oxidoreductase | NAD + 3,4-Dihydroxyphenylethyleneglycol ⇌ H+ + NADH + 3,4-Dihydroxymandelaldehyde | cytosol | 1.1.1.1 | CP011968_1_1844 or CP011968_1_2867 or CP011968_1_2907 or CP011968_1_447 | -
3-Methylbutanol:NAD(P) oxidoreductase | NAD + Isoamyl alcohol ⇌ H+ + NADH + 3-Methylbutanal | cytosol | 1.1.1.1 | CP011968_1_1844 or CP011968_1_2867 or CP011968_1_2907 or CP011968_1_447 | -
1-hydroxymethylnaphthalene:NAD+ oxidoreductase | NAD + 1-Naphthalenemethanol ⇌ H+ + NADH + 1-Naphthaldehyde | cytosol | 1.1.1.1 | CP011968_1_1844 or CP011968_1_2867 or CP011968_1_2907 or CP011968_1_447 | -
(2-naphthyl)methanol:NAD+ oxidoreductase | NAD + (2-Naphthyl)methanol ⇌ H+ + NADH + 2-Naphthaldehyde | cytosol | 1.1.1.1 | CP011968_1_1844 or CP011968_1_2867 or CP011968_1_2907 or CP011968_1_447 | -
Trichloroethanol:NAD+ oxidoreductase | H+ + NADH + Chloral hydrate → H2O + NAD + Trichloroethanol | cytosol | 1.1.1.1 | CP011968_1_1844 or CP011968_1_2867 or CP011968_1_2907 or CP011968_1_447 | -
alcophosphamide:NAD+ oxidoreductase | H+ + NADH + Aldophosphamide ⇌ NAD + Alcophosphamide | cytosol | 1.1.1.1 | CP011968_1_1844 or CP011968_1_2867 or CP011968_1_2907 or CP011968_1_447 | -
2-phenyl-1,3-propanediol monocarbamate:NAD+ oxidoreductase | NAD + 2-Phenyl-1,3-propanediol monocarbamate ⇌ H+ + NADH + 3-Carbamoyl-2-phenylpropionaldehyde | cytosol | 1.1.1.1 | CP011968_1_1844 or CP011968_1_2867 or CP011968_1_2907 or CP011968_1_447 | -
4-hydroxy-5-phenyltetrahydro-1,3-oxazin-2-one:NAD+ oxidoreductase | NAD + 4-Hydroxy-5-phenyltetrahydro-1,3-oxazin-2-one ⇌ H+ + NADH + 5-Phenyl-1,3-oxazinane-2,4-dione | cytosol | 1.1.1.1 | CP011968_1_1844 or CP011968_1_2867 or CP011968_1_2907 or CP011968_1_447 | -
trans-3-Chloro-2-propene-1-ol:NAD+ oxidoreductase | NAD + trans-3-Chloro-2-propene-1-ol ⇌ H+ + NADH + 3-Chloroallyl aldehyde | cytosol | 1.1.1.1 | CP011968_1_1844 or CP011968_1_2867 or CP011968_1_2907 or CP011968_1_447 | -
cis-3-Chloro-2-propene-1-ol:NAD+ oxidoreductase | NAD + cis-3-Chloro-2-propene-1-ol ⇌ H+ + NADH + cis-3-Chloroallyl aldehyde | cytosol | 1.1.1.1 | CP011968_1_1844 or CP011968_1_2867 or CP011968_1_2907 or CP011968_1_447 | -

Genes: CP011968_1_2867, CP011968_1_447, CP011968_1_121, CP011968_1_1121, CP011968_1_1862, CP011968_1_1850, CP011968_1_1851, CP011968_1_1844, CP011968_1_2907